Terpenoid backbone biosynthesis in Enterococcus faecalis V583
Subsystem of 226185.9 (emmamglass/PATHGENN), a genome-scale metabolic model of Enterococcus faecalis V583. It holds 15 reactions and 14 genes.
The model file names no subsystems; reactions are grouped by the subsystem or pathway that their identifiers have in BiGG, VMH, KEGG or MetaCyc, so a group may be only a fragment of its pathway.
Identifiers like efa:EF0042 are KEGG genes, often of other species, which seem to stand in for this genome's matching genes.

1. 2-C-methyl-D-erythritol 2,4-cyclodiphosphate synthase, EC 4.6.1.12
   2-C-methyl-D-erythritol2-4-cyclodiphosphate + CMP -> 2-phospho-4--cytidine5-diphospho-2-C-methyl-D-erythritol  (cytosol)
   Genes: efa:EF0042

2. Cdp-Me Kinase, EC 2.7.1.148
   4--cytidine5-diphospho-2-C-methyl-D-erythritol + ATP <-> ADP + H+ + 2-phospho-4--cytidine5-diphospho-2-C-methyl-D-erythritol  (cytosol)
   Genes: efa:EF0051

3. (E)-4-hydroxy-3-methylbut-2-en-1-yl-diphosphate:oxidized ferredoxin, EC 1.17.7.1
   2 H+ + 2-C-methyl-D-erythritol2-4-cyclodiphosphate + 2 Reducedferredoxin <-> 1-Hydroxy-2-methyl-2-butenyl 4-diphosphate + H2O + 2 Oxidizedferredoxin  (cytosol)
   Genes: azz:DEW08_08080

4. (E)-4-hydroxy-3-methylbut-2-en-1-yl diphosphate reductase, EC 1.17.1.2
   NADH + H+ + 1-Hydroxy-2-methyl-2-butenyl 4-diphosphate -> H2O + NAD + DMAPP  (cytosol)
   Genes: sth:STH1670

5. Isopentenylpyrophosphate Isomerase, EC 5.3.3.2
   Isopentenyldiphosphate <-> DMAPP  (cytosol)
   Genes: efa:EF0901

6. (2E,6E)-farnesyl diphosphate synthetase, EC 2.5.1.1
   Isopentenyldiphosphate + DMAPP -> PPi + H+ + Geranyldiphosphate  (cytosol)
   Genes: efa:EF0981

7. (2E,6E)-farnesyl diphosphate synthase, EC 2.5.1.10
   Geranyldiphosphate + Isopentenyldiphosphate -> PPi + H+ + Farnesyldiphosphate  (cytosol)
   Genes: efa:EF0981

8. Heppp Synthase, EC 2.5.1.30
   4 Isopentenyldiphosphate + Farnesyldiphosphate -> 4 PPi + 4 H+ + all-trans-Heptaprenyl diphosphate  (cytosol)
   Genes: efa:EF2057 or sth:STH903 or efa:EF3259 or efa:EF3260

9. Trans,Trans-Farnesyl-Diphosphate:Isopentenyl-Diphosphate Farnesyltranstransferase, EC 2.5.1.29
   Isopentenyldiphosphate + Farnesyldiphosphate -> Geranylgeranyl diphosphate + PPi + H+  (cytosol)
   Genes: efa:EF0981

10. (E)-4-hydroxy-3-methylbut-2-en-1-yl diphosphate reductase, EC 1.17.1.2
   NADPH + H+ + 1-Hydroxy-2-methyl-2-butenyl 4-diphosphate -> H2O + NADP + Isopentenyldiphosphate  (cytosol)
   Genes: sth:STH1670

11. Di-Trans,Poly-Cis-Decaprenyl-Diphosphate:Isopentenyl-Diphosphate, EC 2.5.1.31
   trans,trans,cis-Geranylgeranyl diphosphate + 7 Isopentenyldiphosphate -> Bactoprenyl diphosphate + 7 PPi + 7 H+  (cytosol)
   Genes: efa:EF2495

12. Hydroxymethylglutaryl-Coa Reductase, EC 1.1.1.88
   Mevalonic acid + 2 NAD + CoA <-> 2 NADH + 2 H+ + HMG-CoA  (cytosol)
   Genes: efa:EF1364

13. ATP:(R)-mevalonate 5-phosphotransferase, EC 2.7.1.36
   ATP + Mevalonic acid <-> 5-phosphomevalonate + ADP + H+  (cytosol)

14. Atp:(R)-5-Phosphomevalonate Phosphotransferase, EC 2.7.4.2
   5-phosphomevalonate + ATP + H+ <-> ADP + 5-diphosphomevalonate  (cytosol)
   Genes: efa:EF0902

15. Atp:(R)-5-Diphosphomevalonate Carboxy-Lyase (Adding Atp; Isopentenyl-Diphosphate-Forming), EC 4.1.1.33
   5-diphosphomevalonate + ATP -> Isopentenyldiphosphate + ADP + Phosphate + CO2  (cytosol)
   Genes: efa:EF0903